A KEGG organism pathway
Organism: Pseudomonas yamanorum (Prokaryotes > Bacteria > other Gammaproteobacteria > Pseudomonas) (part 1 of 3)
Genes are placed on KEGG's reference pathway by orthology. The organism may not use every step.

## Reaction sequence 1
1) beta-D-Glucose 6-phosphate <=> D-Glucono-1,5-lactone 6-phosphate. beta-D-Glucose 6-phosphate + NADP+ <=> D-Glucono-1,5-lactone 6-phosphate + NADPH + H+ (R02736, EC 1.1.1.363, 1.1.1.49). Catalysed by glucose-6-phosphate 1-dehydrogenase: AK972_1192, AK972_2465. Alternatively: beta-D-Glucose 6-phosphate + NAD+ <=> D-Glucono-1,5-lactone 6-phosphate + NADH + H+ (R10907, EC 1.1.1.363). Catalysed by glucose-6-phosphate 1-dehydrogenase: AK972_1192, AK972_2465.
2) D-Glucono-1,5-lactone 6-phosphate <=> 6-Phospho-D-gluconate. D-Glucono-1,5-lactone 6-phosphate + H2O <=> 6-Phospho-D-gluconate (R02035, EC 3.1.1.31). Catalysed by 6-phosphogluconolactonase: AK972_1193; 6-phosphogluconolactonase: AK972_3557.
3) 6-Phospho-D-gluconate <=> D-Ribulose 5-phosphate. 6-Phospho-D-gluconate + NADP+ <=> D-Ribulose 5-phosphate + CO2 + NADPH + H+ (R01528, EC 1.1.1.44). Catalysed by 6-phosphogluconate dehydrogenase: AK972_2464. Alternatively: 6-Phospho-D-gluconate + NAD+ <=> D-Ribulose 5-phosphate + CO2 + NADH + H+ (R10221, EC 1.1.1.343). Catalysed by 6-phosphogluconate dehydrogenase: AK972_2464.
4) D-Ribulose 5-phosphate <=> D-Xylulose 5-phosphate (R01529, EC 5.1.3.1). Catalysed by ribulose-phosphate 3-epimerase: AK972_0370.
5) From the product of step 3: D-Ribulose 5-phosphate <=> D-Ribose 5-phosphate. D-Ribose 5-phosphate <=> D-Ribulose 5-phosphate (R01056, EC 5.3.1.6). Catalysed by ribose 5-phosphate isomerase A: AK972_0107; ribose 5-phosphate isomerase B: AK972_3412.
6) D-Ribose 5-phosphate + D-Xylulose 5-phosphate <=> Sedoheptulose 7-phosphate + D-Glyceraldehyde 3-phosphate. Sedoheptulose 7-phosphate + D-Glyceraldehyde 3-phosphate <=> D-Ribose 5-phosphate + D-Xylulose 5-phosphate (R01641, EC 2.2.1.1). Catalysed by transketolase: AK972_0226, AK972_3430.
7) Sedoheptulose 7-phosphate + D-Glyceraldehyde 3-phosphate <=> D-Erythrose 4-phosphate + D-Fructose 6-phosphate (R08575, EC 2.2.1.2). Catalysed by transaldolase: AK972_4211.
8) D-Erythrose 4-phosphate + D-Xylulose 5-phosphate <=> D-Fructose 6-phosphate + D-Glyceraldehyde 3-phosphate. D-Fructose 6-phosphate + D-Glyceraldehyde 3-phosphate <=> D-Erythrose 4-phosphate + D-Xylulose 5-phosphate (R01067, EC 2.2.1.1). Catalysed by transketolase: AK972_0226, AK972_3430.
9) D-Fructose 6-phosphate <=> alpha-D-Glucose 6-phosphate. alpha-D-Glucose 6-phosphate <=> D-Fructose 6-phosphate (R13199, EC 5.3.1.9). Catalysed by glucose-6-phosphate isomerase: AK972_5137.
10) alpha-D-Glucose 6-phosphate <=> beta-D-Glucose 6-phosphate (R02739, EC 5.1.3.15, 5.3.1.9). Catalysed by glucose-6-phosphate 1-epimerase: AK972_6027; glucose-6-phosphate isomerase: AK972_5137.

## Reaction sequence 2 (genes listed for only part of it)
1) L-Lysine <=> 5-Aminopentanamide. L-Lysine + Oxygen <=> 5-Aminopentanamide + CO2 + H2O (R00449, EC 1.13.12.2). Catalysed by lysine 2-monooxygenase: AK972_0332.
2) 5-Aminopentanamide <=> 5-Aminopentanoate. 5-Aminopentanamide + H2O <=> 5-Aminopentanoate + Ammonia (R02273, EC 3.5.1.30). Catalysed by 5-aminopentanamidase: AK972_0331.
3) 5-Aminopentanoate <=> 5-Oxopentanoate. 5-Aminopentanoate + 2-Oxoglutarate <=> 5-Oxopentanoate + L-Glutamate (R02274, EC 2.6.1.48). Catalysed by 4-aminobutyrate aminotransferase / (S)-3-amino-2-methylpropionate transaminase / 5-aminovalerate transaminase: AK972_0932; 5-aminovalerate/4-aminobutyrate aminotransferase: AK972_5758.
4) 5-Oxopentanoate <=> Glutarate. 5-Oxopentanoate + NAD+ + H2O <=> Glutarate + NADH + H+ (R02401, EC 1.2.1.20). Catalysed by succinate-semialdehyde dehydrogenase / glutarate-semialdehyde dehydrogenase: AK972_2520, AK972_5759.
5) Glutarate + 2-Oxoglutarate <=> (S)-2-Hydroxyglutarate + Succinate. Reaction R12216. No gene is listed for this step.
6) (S)-2-Hydroxyglutarate <=> 2-Oxoglutarate. (S)-2-Hydroxyglutarate + Quinone <=> 2-Oxoglutarate + Hydroquinone (R12217, EC 1.1.5.13). Catalysed by (S)-2-hydroxyglutarate dehydrogenase: AK972_2620.
7) From the product of step 4: Glutarate <=> Glutaryl-CoA. Glutarate + Succinyl-CoA <=> Glutaryl-CoA + Succinate (R13035, EC 2.8.3.-). Catalysed by glutaryl-CoA transferase: AK972_3990, AK972_5815.
8) Glutaryl-CoA <=> Crotonoyl-CoA. Glutaryl-CoA + Electron-transferring flavoprotein <=> Crotonoyl-CoA + Reduced electron-transferring flavoprotein + CO2 (R02488, EC 1.3.8.6). Catalysed by glutaryl-CoA dehydrogenase: AK972_5816.
9) Crotonoyl-CoA <=> (S)-3-Hydroxybutanoyl-CoA. (S)-3-Hydroxybutanoyl-CoA <=> Crotonoyl-CoA + H2O (R03026, EC 4.2.1.17). Catalysed by enoyl-CoA hydratase: AK972_2819, AK972_3992; 3-hydroxyacyl-CoA dehydrogenase / enoyl-CoA hydratase / 3-hydroxybutyryl-CoA epimerase: AK972_1417; 3-hydroxyacyl-CoA dehydrogenase / enoyl-CoA hydratase / 3-hydroxybutyryl-CoA epimerase / enoyl-CoA isomerase: AK972_4244.
10) (S)-3-Hydroxybutanoyl-CoA <=> Acetoacetyl-CoA. (S)-3-Hydroxybutanoyl-CoA + NAD+ <=> Acetoacetyl-CoA + NADH + H+ (R01975, EC 1.1.1.35). Catalysed by 3-hydroxyacyl-CoA dehydrogenase / enoyl-CoA hydratase / 3-hydroxybutyryl-CoA epimerase: AK972_1417; 3-hydroxyacyl-CoA dehydrogenase / enoyl-CoA hydratase / 3-hydroxybutyryl-CoA epimerase / enoyl-CoA isomerase: AK972_4244.
11) Acetoacetyl-CoA <=> Acetyl-CoA. 2 Acetyl-CoA <=> CoA + Acetoacetyl-CoA (R00238, EC 2.3.1.16, 2.3.1.9). Catalysed by acetyl-CoA C-acetyltransferase: AK972_1416, AK972_1436, AK972_2203, AK972_2356, AK972_2817, AK972_3527, AK972_5254; acetyl-CoA acyltransferase: AK972_1436, AK972_4006, AK972_4243.

## Reaction sequence 3
1) Benzoate <=> (1R,6S)-1,6-Dihydroxycyclohexa-2,4-diene-1-carboxylate. Benzoate + NADH + H+ + Oxygen <=> (1R,6S)-1,6-Dihydroxycyclohexa-2,4-diene-1-carboxylate + NAD+ (R05621, EC 1.14.12.10). Catalysed by benzoate/toluate 1,2-dioxygenase subunit alpha: AK972_2993; benzoate/toluate 1,2-dioxygenase subunit beta: AK972_2992; benzoate/toluate 1,2-dioxygenase reductase component: AK972_2991.
2) (1R,6S)-1,6-Dihydroxycyclohexa-2,4-diene-1-carboxylate <=> Catechol. (1R,6S)-1,6-Dihydroxycyclohexa-2,4-diene-1-carboxylate + NAD+ <=> Catechol + NADH + CO2 + H+ (R00813, EC 1.3.1.25). Catalysed by dihydroxycyclohexadiene carboxylate dehydrogenase: AK972_2990.
3) New starting compound: Toluate <=> cis-1,2-Dihydroxy-4-methylcyclohexa-3,5-diene-1-carboxylate. Toluate + Oxygen + NADH + H+ <=> cis-1,2-Dihydroxy-4-methylcyclohexa-3,5-diene-1-carboxylate + NAD+ (R05290, EC 1.14.12.-). Catalysed by benzoate/toluate 1,2-dioxygenase subunit alpha: AK972_2993; benzoate/toluate 1,2-dioxygenase subunit beta: AK972_2992; benzoate/toluate 1,2-dioxygenase reductase component: AK972_2991.
4) cis-1,2-Dihydroxy-4-methylcyclohexa-3,5-diene-1-carboxylate <=> 4-Methylcatechol. cis-1,2-Dihydroxy-4-methylcyclohexa-3,5-diene-1-carboxylate + NAD+ <=> 4-Methylcatechol + CO2 + NADH + H+ (R05292, EC 1.3.1.67). Catalysed by dihydroxycyclohexadiene carboxylate dehydrogenase: AK972_2990.
5) New starting compound: o-Toluate <=> 1,2-Dihydroxy-6-methylcyclohexa-3,5-dienecarboxylate. o-Toluate + Oxygen + NADH + H+ <=> 1,2-Dihydroxy-6-methylcyclohexa-3,5-dienecarboxylate + NAD+ (R05428, EC 1.14.12.-). Catalysed by benzoate/toluate 1,2-dioxygenase subunit alpha: AK972_2993; benzoate/toluate 1,2-dioxygenase subunit beta: AK972_2992; benzoate/toluate 1,2-dioxygenase reductase component: AK972_2991.
6) 1,2-Dihydroxy-6-methylcyclohexa-3,5-dienecarboxylate <=> 2,3-Dihydroxytoluene. 1,2-Dihydroxy-6-methylcyclohexa-3,5-dienecarboxylate + NAD+ <=> 2,3-Dihydroxytoluene + NADH + CO2 + H+ (R05314, EC 1.3.1.68). Catalysed by dihydroxycyclohexadiene carboxylate dehydrogenase: AK972_2990.
7) New starting compound: m-Methylbenzoate <=> 1,6-Dihydroxy-5-methylcyclohexa-2,4-dienecarboxylate. m-Methylbenzoate + NADH + Oxygen + H+ <=> 1,6-Dihydroxy-5-methylcyclohexa-2,4-dienecarboxylate + NAD+ (R05665, EC 1.14.12.-). Catalysed by benzoate/toluate 1,2-dioxygenase subunit alpha: AK972_2993; benzoate/toluate 1,2-dioxygenase subunit beta: AK972_2992; benzoate/toluate 1,2-dioxygenase reductase component: AK972_2991.
8) 1,6-Dihydroxy-5-methylcyclohexa-2,4-dienecarboxylate <=> 2,3-Dihydroxytoluene. 1,6-Dihydroxy-5-methylcyclohexa-2,4-dienecarboxylate + NAD+ <=> 2,3-Dihydroxytoluene + CO2 + NADH + H+ (R05309, EC 1.3.1.-). Catalysed by dihydroxycyclohexadiene carboxylate dehydrogenase: AK972_2990.

## Reaction sequence 4
1) Oxaloacetate + Propanoyl-CoA <=> 2-Methylcitrate. 2-Methylcitrate + CoA <=> Propanoyl-CoA + Oxaloacetate + H2O (R00931, EC 2.3.3.5). Catalysed by 2-methylcitrate synthase: AK972_4341.
2) 2-Methylcitrate <=> 2-Methyl-trans-aconitate. 2-Methylcitrate <=> 2-Methyl-trans-aconitate + H2O (R11263, EC 4.2.1.117). Catalysed by 2-methylcitrate dehydratase (2-methyl-trans-aconitate forming): AK972_4340.
3) 2-Methyl-trans-aconitate <=> (Z)-But-2-ene-1,2,3-tricarboxylate (R11264, EC 5.3.3.-). Catalysed by 2-methylaconitate isomerase: AK972_4339.
- Alternative to steps 2-3: 2-Methylcitrate <=> (Z)-But-2-ene-1,2,3-tricarboxylate. 2-Methylcitrate <=> (Z)-But-2-ene-1,2,3-tricarboxylate + H2O (R04424, EC 4.2.1.79). Catalysed by 2-methylcitrate dehydratase: AK972_4338.
4) (Z)-But-2-ene-1,2,3-tricarboxylate <=> (2S,3R)-3-Hydroxybutane-1,2,3-tricarboxylate. (2S,3R)-3-Hydroxybutane-1,2,3-tricarboxylate <=> (Z)-But-2-ene-1,2,3-tricarboxylate + H2O (R04425, EC 4.2.1.99). Catalysed by aconitate hydratase 2 / 2-methylisocitrate dehydratase: AK972_2776; aconitate hydratase A / 2-methylisocitrate dehydratase: AK972_4255.
5) (2S,3R)-3-Hydroxybutane-1,2,3-tricarboxylate <=> Succinate. (2S,3R)-3-Hydroxybutane-1,2,3-tricarboxylate <=> Pyruvate + Succinate (R00409, EC 4.1.3.30). Catalysed by isocitrate/methylisocitrate lyase: AK972_3653; methylisocitrate lyase: AK972_4342.
6) Succinate <=> Fumarate. Quinone + Succinate <=> Hydroquinone + Fumarate (R02164, EC 1.3.5.1). Catalysed by succinate dehydrogenase flavoprotein subunit: AK972_1577; succinate dehydrogenase iron-sulfur subunit: AK972_1578; succinate dehydrogenase cytochrome b subunit: AK972_1575; succinate dehydrogenase membrane anchor subunit: AK972_1576.
7) Fumarate <=> (S)-Malate. (S)-Malate <=> Fumarate + H2O (R01082, EC 4.2.1.2). Catalysed by fumarate hydratase, class I: AK972_1072; fumarate hydratase, class II: AK972_0721, AK972_4004.
8) (S)-Malate <=> Oxaloacetate. (S)-Malate + Quinone <=> Oxaloacetate + Hydroquinone (R00361, EC 1.1.5.4). Catalysed by malate dehydrogenase (quinone): AK972_0751, AK972_4203.

## Reaction sequence 5
1) Nicotinate <=> 6-Hydroxynicotinate. Nicotinate + H2O + 2 Ferricytochrome <=> 6-Hydroxynicotinate + 2 Ferrocytochrome + 2 H+ (R09473, EC 1.17.2.1). Catalysed by nicotinate dehydrogenase subunit A: AK972_2678; nicotinate dehydrogenase subunit B: AK972_2679.
2) 6-Hydroxynicotinate <=> 2,5-Dihydroxypyridine. 6-Hydroxynicotinate + NADH + Oxygen + H+ <=> 2,5-Dihydroxypyridine + NAD+ + CO2 + H2O (R08764, EC 1.14.13.114). Catalysed by 6-hydroxynicotinate 3-monooxygenase: AK972_2674.
3) 2,5-Dihydroxypyridine <=> N-Formylmaleamic acid. 2,5-Dihydroxypyridine + Oxygen <=> N-Formylmaleamic acid (R09125, EC 1.13.11.9). Catalysed by 2,5-dihydroxypyridine 5,6-dioxygenase: AK972_2676.
4) N-Formylmaleamic acid <=> Maleamate. N-Formylmaleamic acid + H2O <=> Maleamate + Formate (R09126, EC 3.5.1.106). Catalysed by N-formylmaleamate deformylase: AK972_2673.
5) Maleamate <=> Maleic acid. Maleic acid + Ammonia <=> Maleamate + H2O (R03540, EC 3.5.1.107). Catalysed by maleamate amidohydrolase: AK972_2671.
6) Maleic acid <=> Fumarate (R01087, EC 5.2.1.1). Catalysed by maleate isomerase: AK972_2672.

## Reaction sequence 6
1) 3,4-Dihydroxyphenylacetate <=> 2-Hydroxy-5-carboxymethylmuconate semialdehyde. 3,4-Dihydroxyphenylacetate + Oxygen <=> 2-Hydroxy-5-carboxymethylmuconate semialdehyde (R03303, EC 1.13.11.15). Catalysed by 3,4-dihydroxyphenylacetate 2,3-dioxygenase: AK972_3751.
2) 2-Hydroxy-5-carboxymethylmuconate semialdehyde <=> 5-Carboxymethyl-2-hydroxymuconate. 2-Hydroxy-5-carboxymethylmuconate semialdehyde + NAD+ + H2O <=> 5-Carboxymethyl-2-hydroxymuconate + NADH + H+ (R04418, EC 1.2.1.60). Catalysed by 5-carboxymethyl-2-hydroxymuconic-semialdehyde dehydrogenase: AK972_3750.
3) 5-Carboxymethyl-2-hydroxymuconate <=> 5-Carboxy-2-oxohept-3-enedioate (R04379, EC 5.3.3.10). Catalysed by 5-carboxymethyl-2-hydroxymuconate isomerase: AK972_3752, AK972_4478.
4) 5-Carboxy-2-oxohept-3-enedioate <=> 2-Hydroxyhepta-2,4-dienedioate. 5-Carboxy-2-oxohept-3-enedioate <=> 2-Hydroxyhepta-2,4-dienedioate + CO2 (R04380, EC 4.1.1.68). Catalysed by 5-oxopent-3-ene-1,2,5-tricarboxylate decarboxylase / 2-hydroxyhepta-2,4-diene-1,7-dioate isomerase: AK972_3748, AK972_3749.
5) 2-Hydroxyhepta-2,4-dienedioate <=> 2-Oxohept-3-enedioate. 2-Oxohept-3-enedioate <=> 2-Hydroxyhepta-2,4-dienedioate (R04134, EC 5.3.3.-). Catalysed by 5-oxopent-3-ene-1,2,5-tricarboxylate decarboxylase / 2-hydroxyhepta-2,4-diene-1,7-dioate isomerase: AK972_3748, AK972_3749.

## Reaction sequence 7
1) beta-D-Glucose 6-phosphate <=> D-Glucono-1,5-lactone 6-phosphate. Reaction R02736 (AK972_1192, AK972_2465), as in step 1 of reaction sequence 1.
2) D-Glucono-1,5-lactone 6-phosphate <=> 6-Phospho-D-gluconate. Reaction R02035 (AK972_1193, AK972_3557), as in step 2 of reaction sequence 1.
3) 6-Phospho-D-gluconate <=> 2-Dehydro-3-deoxy-6-phospho-D-gluconate. 6-Phospho-D-gluconate <=> 2-Dehydro-3-deoxy-6-phospho-D-gluconate + H2O (R02036, EC 4.2.1.12). Catalysed by phosphogluconate dehydratase: AK972_1060.
4) 2-Dehydro-3-deoxy-6-phospho-D-gluconate <=> D-Glyceraldehyde 3-phosphate + Pyruvate (R05605, EC 4.1.2.14). Catalysed by 2-dehydro-3-deoxyphosphogluconate aldolase / (4S)-4-hydroxy-2-oxoglutarate aldolase: AK972_1194.

## Reaction sequence 8
1) Sulfate <=> Adenylyl sulfate. ATP + Sulfate <=> Diphosphate + Adenylyl sulfate (R00529, EC 2.7.7.4). Catalysed by bifunctional enzyme CysN/CysC: AK972_5005; sulfate adenylyltransferase subunit 2: AK972_5006.
2) Adenylyl sulfate <=> 3'-Phosphoadenylyl sulfate. ATP + Adenylyl sulfate <=> ADP + 3'-Phosphoadenylyl sulfate (R00509, EC 2.7.1.25). Catalysed by bifunctional enzyme CysN/CysC: AK972_5005.
3) 3'-Phosphoadenylyl sulfate <=> Sulfite. Thioredoxin + 3'-Phosphoadenylyl sulfate <=> Thioredoxin disulfide + Sulfite + Adenosine 3',5'-bisphosphate (R02021, EC 1.8.4.8). Catalysed by phosphoadenosine phosphosulfate reductase: AK972_4350.
4) Sulfite <=> Hydrogen sulfide. Hydrogen sulfide + 3 NADP+ + 3 H2O <=> Sulfite + 3 NADPH + 3 H+ (R00858, EC 1.8.1.2). Catalysed by sulfite reductase (NADPH) flavoprotein alpha-component: AK972_0658; sulfite reductase (NADPH) hemoprotein beta-component: AK972_2426.

## Reaction sequence 9
1) Catechol <=> cis,cis-Muconate. Catechol + Oxygen <=> cis,cis-Muconate (R00817, EC 1.13.11.1). Catalysed by catechol 1,2-dioxygenase: AK972_5209.
2) cis,cis-Muconate <=> (S)-5-Oxo-2,5-dihydrofuran-2-acetate (R06989, EC 5.5.1.1). Catalysed by muconate cycloisomerase: AK972_5211.
3) (S)-5-Oxo-2,5-dihydrofuran-2-acetate <=> 2-Oxo-2,3-dihydrofuran-5-acetate (R06990, EC 5.3.3.4). Catalysed by muconolactone D-isomerase: AK972_5210.
4) 2-Oxo-2,3-dihydrofuran-5-acetate <=> 3-Oxoadipate. 2-Oxo-2,3-dihydrofuran-5-acetate + H2O <=> 3-Oxoadipate (R02991, EC 3.1.1.24). Catalysed by 3-oxoadipate enol-lactonase: AK972_4415, AK972_4610.

## Reaction sequence 10
1) Nitrate <=> Nitrite. Nitrite + Acceptor + H2O <=> Nitrate + Reduced acceptor (R00798, EC 1.7.99.-). Catalysed by assimilatory nitrate reductase catalytic subunit: AK972_4318.
2) Nitrite <=> Ammonia. Ammonia + 3 NAD+ + 2 H2O <=> Nitrite + 3 NADH + 3 H+ (R00787, EC 1.7.1.4). Catalysed by nitrite reductase [NAD(P)H] small subunit: AK972_4317; nitrite reductase [NAD(P)H] large subunit: AK972_4316. Alternatively: Ammonia + 3 NADP+ + 2 H2O <=> Nitrite + 3 NADPH + 3 H+ (R00789, EC 1.7.1.4). Catalysed by nitrite reductase [NAD(P)H] small subunit: AK972_4317; nitrite reductase [NAD(P)H] large subunit: AK972_4316.

## Reaction sequence 11
1) Anthranilate <=> Catechol. Anthranilate + Oxygen + NADH + H+ <=> Catechol + Ammonia + CO2 + NAD+ (R00823, EC 1.14.12.1). Catalysed by anthranilate 1,2-dioxygenase (deaminating, decarboxylating) large subunit: AK972_5215; anthranilate 1,2-dioxygenase (deaminating, decarboxylating) small subunit: AK972_5216; anthranilate 1,2-dioxygenase reductase component: AK972_5217. Alternatively: Anthranilate + Oxygen + NADPH + H+ <=> Catechol + Ammonia + CO2 + NADP+ (R00825, EC 1.14.12.1). Catalysed by anthranilate 1,2-dioxygenase (deaminating, decarboxylating) large subunit: AK972_5215; anthranilate 1,2-dioxygenase (deaminating, decarboxylating) small subunit: AK972_5216; anthranilate 1,2-dioxygenase reductase component: AK972_5217.

## Reaction sequence 12 (genes listed for only part of it)
1) CO2 + D-Ribulose 1,5-bisphosphate <=> 3-Phospho-D-glycerate. Reaction R00024. No gene is listed for this step.
2) 3-Phospho-D-glycerate <=> 3-Phospho-D-glyceroyl phosphate. ATP + 3-Phospho-D-glycerate <=> ADP + 3-Phospho-D-glyceroyl phosphate (R01512, EC 2.7.2.3). Catalysed by phosphoglycerate kinase: AK972_0228.
3) 3-Phospho-D-glyceroyl phosphate <=> D-Glyceraldehyde 3-phosphate. D-Glyceraldehyde 3-phosphate + Orthophosphate + NAD+ <=> 3-Phospho-D-glyceroyl phosphate + NADH + H+ (R01061, EC 1.2.1.12). Catalysed by glyceraldehyde 3-phosphate dehydrogenase (phosphorylating): AK972_1059, AK972_4230.
4) D-Glyceraldehyde 3-phosphate <=> Glycerone phosphate (R01015, EC 5.3.1.1). Catalysed by triosephosphate isomerase (TIM): AK972_5151.
5) D-Glyceraldehyde 3-phosphate + Glycerone phosphate <=> D-Fructose 1,6-bisphosphate. D-Fructose 1,6-bisphosphate <=> Glycerone phosphate + D-Glyceraldehyde 3-phosphate (R01068, EC 4.1.2.13). Catalysed by fructose-bisphosphate aldolase, class II: AK972_0231.
6) D-Fructose 1,6-bisphosphate <=> D-Fructose 6-phosphate. D-Fructose 1,6-bisphosphate + H2O <=> D-Fructose 6-phosphate + Orthophosphate (R00762, EC 3.1.3.11). Catalysed by fructose-1,6-bisphosphatase I: AK972_5565.
7) D-Fructose 6-phosphate + D-Glyceraldehyde 3-phosphate <=> D-Erythrose 4-phosphate + D-Xylulose 5-phosphate. Reaction R01067 (AK972_0226, AK972_3430), as in step 8 of reaction sequence 1.
8) D-Erythrose 4-phosphate + Glycerone phosphate <=> Sedoheptulose 1,7-bisphosphate. Sedoheptulose 1,7-bisphosphate <=> Glycerone phosphate + D-Erythrose 4-phosphate (R01829, EC 4.1.2.13). Catalysed by fructose-bisphosphate aldolase, class II: AK972_0231.
9) From the product of step 7: D-Erythrose 4-phosphate + D-Fructose 6-phosphate <=> Sedoheptulose 7-phosphate + D-Glyceraldehyde 3-phosphate. Reaction R08575 (AK972_4211), as in step 7 of reaction sequence 1.
10) From the product of step 8: Sedoheptulose 1,7-bisphosphate <=> Sedoheptulose 7-phosphate. Reaction R01845. No gene is listed for this step.
11) Sedoheptulose 7-phosphate + D-Glyceraldehyde 3-phosphate <=> D-Ribose 5-phosphate + D-Xylulose 5-phosphate. Reaction R01641 (AK972_0226, AK972_3430), as in step 6 of reaction sequence 1.
12) D-Ribose 5-phosphate <=> D-Ribulose 5-phosphate. Reaction R01056 (AK972_0107, AK972_3412), as in step 5 of reaction sequence 1.
13) From the product of step 11: D-Xylulose 5-phosphate <=> D-Ribulose 5-phosphate. Reaction R01529 (AK972_0370), as in step 4 of reaction sequence 1.
14) D-Ribulose 5-phosphate <=> D-Ribulose 1,5-bisphosphate. Reaction R01523. No gene is listed for this step.

## Reaction sequence 13 (genes listed for only part of it)
1) Acetyl-CoA <=> Pyruvate. Reaction R01196 or R10866. No gene is listed for this step.
2) Pyruvate <=> Phosphoenolpyruvate. ATP + Pyruvate + H2O <=> AMP + Phosphoenolpyruvate + Orthophosphate (R00199, EC 2.7.9.2). Catalysed by pyruvate, water dikinase: AK972_4327.
3) Phosphoenolpyruvate <=> Oxaloacetate. Orthophosphate + Oxaloacetate <=> H2O + Phosphoenolpyruvate + CO2 (R00345, EC 4.1.1.31). Catalysed by phosphoenolpyruvate carboxylase: AK972_4751.
- Alternative to steps 2-3: Pyruvate <=> Oxaloacetate. ATP + Pyruvate + HCO3- <=> ADP + Orthophosphate + Oxaloacetate (R00344, EC 6.4.1.1). Catalysed by pyruvate carboxylase subunit A: AK972_6003; pyruvate carboxylase subunit B: AK972_6004.
4) Oxaloacetate <=> (S)-Malate. Reaction R00342. No gene is listed for this step.
5) (S)-Malate <=> Fumarate. Reaction R01082 (AK972_1072, AK972_0721, AK972_4004), as in step 7 of reaction sequence 4.
6) Fumarate <=> Succinate. Reaction R02164 (AK972_1577, AK972_1578, AK972_1575, AK972_1576), as in step 6 of reaction sequence 4.
7) Succinate <=> Succinyl-CoA. ATP + Succinate + CoA <=> ADP + Orthophosphate + Succinyl-CoA (R00405, EC 6.2.1.5). Catalysed by succinyl-CoA synthetase alpha subunit: AK972_1583; succinyl-CoA synthetase beta subunit: AK972_1582.
8) Succinyl-CoA <=> 2-Oxoglutarate. Reaction R01197. No gene is listed for this step.
9) 2-Oxoglutarate <=> Isocitrate. Isocitrate + NADP+ <=> 2-Oxoglutarate + CO2 + NADPH + H+ (R00267, EC 1.1.1.42). Catalysed by isocitrate dehydrogenase: AK972_3644, AK972_3645.
10) Isocitrate <=> cis-Aconitate. Isocitrate <=> cis-Aconitate + H2O (R01900, EC 4.2.1.3). Catalysed by aconitate hydratase: AK972_4255; aconitate hydratase 2 / 2-methylisocitrate dehydratase: AK972_2776.
11) cis-Aconitate <=> Citrate. Citrate <=> cis-Aconitate + H2O (R01325, EC 4.2.1.3). Catalysed by aconitate hydratase: AK972_4255; aconitate hydratase 2 / 2-methylisocitrate dehydratase: AK972_2776.
12) Citrate <=> (3S)-Citryl-CoA. Reaction R01322. No gene is listed for this step.
13) (3S)-Citryl-CoA <=> Oxaloacetate + Acetyl-CoA. Reaction R00354. No gene is listed for this step.

## Reaction sequence 14
1) Phenylacetic acid <=> Phenylacetyl-CoA. ATP + Phenylacetic acid + CoA <=> AMP + Diphosphate + Phenylacetyl-CoA (R02539, EC 6.2.1.30). Catalysed by phenylacetate-CoA ligase: AK972_2142.
2) Phenylacetyl-CoA <=> 2-(1,2-Epoxy-1,2-dihydrophenyl)acetyl-CoA. Phenylacetyl-CoA + Oxygen + NADPH + H+ <=> 2-(1,2-Epoxy-1,2-dihydrophenyl)acetyl-CoA + H2O + NADP+ (R09838, EC 1.14.13.149). Catalysed by ring-1,2-phenylacetyl-CoA epoxidase subunit PaaA: AK972_2140; ring-1,2-phenylacetyl-CoA epoxidase subunit PaaB: AK972_2139; ring-1,2-phenylacetyl-CoA epoxidase subunit PaaC: AK972_2138; ring-1,2-phenylacetyl-CoA epoxidase subunit PaaD: AK972_2137; ring-1,2-phenylacetyl-CoA epoxidase subunit PaaE: AK972_2136.
3) 2-(1,2-Epoxy-1,2-dihydrophenyl)acetyl-CoA <=> 2-Oxepin-2(3H)-ylideneacetyl-CoA (R09837, EC 5.3.3.18). Catalysed by 2-(1,2-epoxy-1,2-dihydrophenyl)acetyl-CoA isomerase: AK972_2092, AK972_2145.
4) 2-Oxepin-2(3H)-ylideneacetyl-CoA <=> 3-Oxo-5,6-dehydrosuberyl-CoA semialdehyde. 2-Oxepin-2(3H)-ylideneacetyl-CoA + H2O <=> 3-Oxo-5,6-dehydrosuberyl-CoA semialdehyde (R09836, EC 3.3.2.12). Catalysed by oxepin-CoA hydrolase / 3-oxo-5,6-dehydrosuberyl-CoA semialdehyde dehydrogenase: AK972_2133.
5) 3-Oxo-5,6-dehydrosuberyl-CoA semialdehyde <=> 3-Oxo-5,6-dehydrosuberyl-CoA. 3-Oxo-5,6-dehydrosuberyl-CoA semialdehyde + NADP+ + H2O <=> 3-Oxo-5,6-dehydrosuberyl-CoA + NADPH + H+ (R09820, EC 1.2.1.91). Catalysed by oxepin-CoA hydrolase / 3-oxo-5,6-dehydrosuberyl-CoA semialdehyde dehydrogenase: AK972_2133.
6) 3-Oxo-5,6-dehydrosuberyl-CoA <=> 5-Carboxy-2-pentenoyl-CoA. 3-Oxo-5,6-dehydrosuberyl-CoA + CoA <=> 5-Carboxy-2-pentenoyl-CoA + Acetyl-CoA (R09839, EC 2.3.1.223). Catalysed by 2-(1,2-epoxy-1,2-dihydrophenyl)acetyl-CoA isomerase: AK972_2092, AK972_2145.
7) 5-Carboxy-2-pentenoyl-CoA <=> (3S)-3-Hydroxyadipyl-CoA. 5-Carboxy-2-pentenoyl-CoA + H2O <=> (3S)-3-Hydroxyadipyl-CoA (R06942, EC 4.2.1.17). Catalysed by enoyl-CoA hydratase: AK972_2819, AK972_3992; 3-hydroxyacyl-CoA dehydrogenase / enoyl-CoA hydratase / 3-hydroxybutyryl-CoA epimerase: AK972_1417; 3-hydroxyacyl-CoA dehydrogenase / enoyl-CoA hydratase / 3-hydroxybutyryl-CoA epimerase / enoyl-CoA isomerase: AK972_4244.
8) (3S)-3-Hydroxyadipyl-CoA <=> 3-Oxoadipyl-CoA. (3S)-3-Hydroxyadipyl-CoA + NAD+ <=> 3-Oxoadipyl-CoA + NADH + H+ (R06941, EC 1.1.1.157, 1.1.1.35). Catalysed by 3-hydroxybutyryl-CoA dehydrogenase: AK972_3991; 3-hydroxyacyl-CoA dehydrogenase / enoyl-CoA hydratase / 3-hydroxybutyryl-CoA epimerase: AK972_1417; 3-hydroxyacyl-CoA dehydrogenase / enoyl-CoA hydratase / 3-hydroxybutyryl-CoA epimerase / enoyl-CoA isomerase: AK972_4244.
9) 3-Oxoadipyl-CoA <=> Succinyl-CoA. Succinyl-CoA + Acetyl-CoA <=> CoA + 3-Oxoadipyl-CoA (R00829, EC 2.3.1.16, 2.3.1.174). Catalysed by acetyl-CoA acyltransferase: AK972_1436, AK972_4006, AK972_4243; 3-oxoadipyl-CoA thiolase: AK972_2143, AK972_4615.

## Reaction sequence 15 (genes listed for only part of it)
1) L-Lysine <=> D-Lysine (R00460, EC 5.1.1.10). Catalysed by amino-acid racemase: AK972_2727.
2) D-Lysine <=> 6-Amino-2-oxohexanoate. Reaction R13034. No gene is listed for this step.
3) 6-Amino-2-oxohexanoate => Delta1-Piperideine-2-carboxylate. 6-Amino-2-oxohexanoate <=> Delta1-Piperideine-2-carboxylate + H2O (R04175). Non-enzymatic.
4) Delta1-Piperideine-2-carboxylate <=> L-Pipecolate. L-Pipecolate + NADP+ <=> Delta1-Piperideine-2-carboxylate + NADPH + H+ (R02203, EC 1.5.1.21). Catalysed by delta1-piperideine-2-carboxylate reductase: AK972_2478.
5) L-Pipecolate <=> (S)-2,3,4,5-Tetrahydropyridine-2-carboxylate. (S)-2,3,4,5-Tetrahydropyridine-2-carboxylate <=> L-Pipecolate (R08414). Catalysed by L-pipecolate oxidase: AK972_5371.
6) (S)-2,3,4,5-Tetrahydropyridine-2-carboxylate => L-2-Aminoadipate 6-semialdehyde. Reaction R02317. No gene is listed for this step.
7) L-2-Aminoadipate 6-semialdehyde <=> L-2-Aminoadipate (R13037). Catalysed by L-aminoadipate-semialdehyde dehydrogenase: AK972_5372.
8) L-2-Aminoadipate <=> 2-Oxoadipate. L-2-Aminoadipate + 2-Oxoglutarate <=> 2-Oxoadipate + L-Glutamate (R01939, EC 2.6.1.39). Catalysed by 2-aminoadipate transaminase: AK972_4905.
9) 2-Oxoadipate <=> (R)-2-Hydroxyglutarate. 2-Oxoadipate + Oxygen <=> (R)-2-Hydroxyglutarate + CO2 (R13011, EC 1.13.11.93). Catalysed by 2-oxoadipate dioxygenase/decarboxylase: AK972_3428.
10) (R)-2-Hydroxyglutarate <=> 2-Oxoglutarate. Reaction R13036. No gene is listed for this step.
11) 2-Oxoglutarate <=> Succinate. Reaction R12216. No gene is listed for this step.

## Reaction sequence 16 (genes listed for only part of it)
1) Glycine <=> L-Serine. 5,10-Methylenetetrahydrofolate + Glycine + H2O <=> Tetrahydrofolate + L-Serine (R00945, EC 2.1.2.1). Catalysed by glycine hydroxymethyltransferase: AK972_0277, AK972_0594.
2) L-Serine <=> Hydroxypyruvate. Reaction R00588. No gene is listed for this step.

This pathway is Microbial metabolism in diverse environments - Pseudomonas yamanorum.
KEGG pathway pym01120
Class: Pathway map
